streptomycin biosynthesis in an organism or community that the file does not name
Subsystem of 2775506928_genes (wtscott31/megasphaera-mjr8396c-gem), a genome-scale metabolic model of an organism or community that the file does not name. It holds 5 reactions and 2 genes.

1. alpha-D-Glucose 1-phosphate 1,6-phosphomutase, EC 5.4.2.2
   Glucose-1-phosphate <=> D-glucose-6-phosphate  (cytosol)
   Genes: 2776382199
   KEGG R08639; MetaNetX MNXR102548

2. D-Ribose 1,5-phosphomutase, EC 5.4.2.2
   Ribose 1-phosphate <=> ribose-5-phosphate  (cytosol)
   Genes: 2776381848 or 2776382199
   MetaNetX MNXR106810

3. alpha-D-Hexose 1-phosphate 1,6-phosphomutase, EC 5.4.2.2
   alpha-D-Hexose 1-phosphate <=> alpha-D-Hexose 6-phosphate  (cytosol)
   Genes: 2776382199
   KEGG R03319; MetaNetX MNXR108091

4. alpha-D-glucose 1,6-phosphomutase, EC 5.4.2.2
   Glucose-1-phosphate <=> beta-D-Glucose 6-phosphate  (cytosol)
   Genes: 2776382199

5. D-Ribose 1,5-phosphomutase, EC 5.4.2.2
   Ribose 1-phosphate <=> alpha-D-Ribose 5-phosphate  (cytosol)
   Genes: 2776381848 or 2776382199

Genes: 2776382199, 2776381848